One subsystem of AGORA2 Acinetobacter baumannii AB 515 8, a genome-scale metabolic model of Acinetobacter baumannii AB 515 8, version 2.01: 11 reactions and 23 genes.

1. Acetyl-CoA:acetoacetyl-CoA transferase, reversible, EC 2.8.3.8
   Acetoacetyl-CoA + Acetate ⇌ Acetoacetate + Acetyl-CoA  (cytosol)
   Genes: B761_RS0112090 and unknown gene

2. acetoin dehydrogenase complex, EC 2.3.1.190
   (R)-Acetoin + CoA + NAD+ ⇌ Acetaldehyde + Acetyl-CoA + H+ + NADH  (cytosol)
   Genes: B761_RS0112245 and B761_RS0112255 and B761_RS0112250 and B761_RS0112260

3. Acetyl-CoA:butyrate-CoA transferase, reversible, EC 2.8.3.8
   Acetate + Butanoyl-CoA ⇌ Acetyl-CoA + Butyrate  (cytosol)
   Genes: B761_RS0112090 and unknown gene

4. acyl-CoA dehydrogenase (hexanoyl-CoA), EC 1.3.8.1
   H+ + trans-Hex-2-enoyl-CoA + NADH ⇌ Hexanoyl-CoA (n-C6:0CoA) + NAD+  (cytosol)
   Genes: B761_RS0106920 or B761_RS0115545 or B761_RS0105015 or B761_RS0118210 or B761_RS0112720 or B761_RS0105795

5. R R butanediol dehydrogenase, EC 1.1.1.4
   R R 2 3 Butanediol + NAD+ ⇌ (R)-Acetoin + H+ + NADH  (cytosol)
   Genes: B761_RS0112235

6. Hydroxymethylglutaryl-CoA lyase, EC 4.1.3.4
   Hydroxymethylglutaryl-CoA → Acetoacetate + Acetyl-CoA  (cytosol)
   Genes: B761_RS0113280

7. acetoacetyl-CoA reductase reversible
   Acetoacetyl-CoA + H+ + NADPH → (S)-3-hydroxybutanoyl-CoA(4-) + NADP+  (cytosol)
   Genes: B761_RS0113350

8. (S)-3-Hydroxybutanoyl-coa[c] 3-epimerase, EC 5.1.2.3
   (S)-3-hydroxybutanoyl-CoA(4-) ⇌ (R)-3-hydroxybutanoyl-CoA(4-)  (cytosol)
   Genes: B761_RS0119640 or B761_RS0109605

9. (S,S)-Butane-2,3-diol:NAD+ oxidoreductase, EC 1.1.1.76
   (S,S)-2,3-Butanediol + NAD+ ⇌ (S)-Acetoin + H+ + NADH  (cytosol)
   Genes: B761_RS0112235 or B761_RS0112240

10. acyl-CoA dehydrogenase (butanoyl-CoA), EC 1.3.8.1
   crotonoyl-CoA(4-) + H+ + NADH ⇌ Butanoyl-CoA + NAD+  (cytosol)
   Genes: (B761_RS0115545 or B761_RS0106920 or B761_RS0105015 or B761_RS0112720 or B761_RS0118210 or B761_RS0105795) or (B761_RS0109210 or B761_RS0113335 or B761_RS0105055 or B761_RS0117140 or B761_RS0113395)

11. acyl-CoA dehydrogenase (butanoyl-CoA)
   Butanoyl-CoA + FAD → crotonoyl-CoA(4-) + FADH2  (cytosol)
   Genes: B761_RS0113260

Subsystem: Butanoate metabolism